A KEGG organism pathway
Organism: Acinetobacter baumannii AB307-0294 (Prokaryotes > Bacteria > other Gammaproteobacteria > Acinetobacter)
The steps and any description are KEGG's general ones. This genome's genes are matched to them by orthology.

Genes:
  ABBFA_00853: Outer membrane efflux protein [K12340]
  tolC_2 (ABBFA_03250): Outer membrane protein TolC precursor [K12340]
  xcpQ (ABBFA_03236): Type II secretion system protein D precursor [K02453]
  ABBFA_03237: hypothetical protein [K02452]
  epsF_1 (ABBFA_03139): Type II secretion system protein F [K02455]
  pulG_2 (ABBFA_01890): Type II secretion system protein G precursor [K02456]
  xcpT_2 (ABBFA_03138): Type II secretion system protein G precursor [K02456]
  ABBFA_01889: Bacterial type II secretion system protein I/J [K02458]
  xcpW (ABBFA_01888): Type II secretion system protein J precursor [K02459]
  gspK (ABBFA_01887): Putative type II secretion system protein K [K02460]
  ABBFA_01169: GspL periplasmic domain protein [K02461]
  epsE_1 (ABBFA_01137): Type II secretion system protein E [K02454; EC 7.4.2.8]
  epsE_2 (ABBFA_02920): Type II secretion system protein E [K02454; EC 7.4.2.8]
  ABBFA_00551: preprotein translocase subunit SecD [K03072]
  ABBFA_00550: preprotein translocase subunit SecF [K03074]
  ABBFA_03226: preprotein translocase subunit SecE [K03073]
  secG (ABBFA_03177): Protein-export membrane protein SecG [K03075]
  ABBFA_00453: preprotein translocase subunit SecY [K03076]
  ABBFA_00552: preprotein translocase subunit YajC [K03210]
  yidC (ABBFA_03498): Membrane protein insertase YidC [K03217]
  ABBFA_00602: preprotein translocase subunit SecA [K03070; EC 7.4.2.8]
  ftsY (ABBFA_01503): Signal recognition particle receptor FtsY [K03110]
  secB (ABBFA_03001): Protein-export protein SecB [K03071]
  ffh (ABBFA_02795): Signal recognition particle protein [K03106; EC 3.6.5.4]
  tatA (ABBFA_03041): Sec-independent protein translocase protein TatA [K03116]
  tatB (ABBFA_03042): Sec-independent protein translocase protein TatB [K03117]
  tatC (ABBFA_03043): Sec-independent protein translocase protein TatC [K03118]
  ABBFA_02244: VgrG16 [K11904]
  ABBFA_02440: VgrG15 [K11904]
  ABBFA_02207: hypothetical protein [K11903]
  ABBFA_02202: Intracellular multiplication and macrophage-killing protein [K11891]
  ABBFA_02195: hypothetical protein [K11892]
  clpB_1 (ABBFA_02198): Chaperone protein ClpB [K11907]

This pathway is Bacterial secretion system - Acinetobacter baumannii AB307-0294.
KEGG pathway abb03070
Class: Environmental Information Processing > Membrane transport

Gram-negative bacteria secrete a wide range of proteins whose functions include biogenesis of organelles, such as pilli and flagella, nutrient acquisition, virulence, and efflux of drugs and other toxins. Six distinct secretion systems have been shown to mediate protein export through the inner and outer membranes of Gram-negative bacteria. These pathways are highly conserved throughout the Gram-negative bacterial species. In Gram-positive bacteria, secreted proteins are commonly translocated across the single membrane by the Sec pathway or the two-arginine (Tat) pathway.
